One subsystem of AGORA2 Salmonella enterica subsp enterica serovar Enteritidis str CDC 2010K 1795, a genome-scale metabolic model of Salmonella enterica subsp enterica serovar Enteritidis str CDC 2010K 1795, version 2.01: 404 reactions (part 2 of 2).

200. Gly-Cys diffusion extracellular to periplasm
   Gly-Cys [extracellular space] ⇌ Gly-Cys [periplasm]

201. Gly-Cys ABC transporter, periplasmatic
   ATP [cytosol] + Gly-Cys [periplasm] + H2O [cytosol] → ADP [cytosol] + Gly-Cys [cytosol] + H+ [cytosol] + phosphate [cytosol]

202. Glycerol diffusion extracellular to periplasm
   Glycerol [extracellular space] ⇌ Glycerol [periplasm]

203. Glycerol Transport via Channel, periplasmatic
   Glycerol [cytosol] ⇌ Glycerol [periplasm]

204. Glycyl-L-glutamine diffusion extracellular to periplasm
   Glycyl-L-glutamine [extracellular space] ⇌ Glycyl-L-glutamine [periplasm]

205. Glycyl-L-glutamine transport via ABC system, periplasmatic
   ATP [cytosol] + Glycyl-L-glutamine [periplasm] + H2O [cytosol] → ADP [cytosol] + Glycyl-L-glutamine [cytosol] + H+ [cytosol] + phosphate [cytosol]

206. Glycyl-L-glutamate diffusion extracellular to periplasm
   Glycyl-L-glutamate [extracellular space] ⇌ Glycyl-L-glutamate [periplasm]

207. Glycyl-L-glutamate transport via ABC system, periplasmatic
   ATP [cytosol] + Glycyl-L-glutamate [periplasm] + H2O [cytosol] → ADP [cytosol] + Glycyl-L-glutamate [cytosol] + H+ [cytosol] + phosphate [cytosol]

208. Glycylleucine diffusion extracellular to periplasm
   Glycylleucine [extracellular space] ⇌ Glycylleucine [periplasm]

209. Transport of Glycylleucine by the Apical Pept1 Amino Acid Transporters, periplasmatic
   Glycylleucine [periplasm] + H+ [periplasm] → Glycylleucine [cytosol] + H+ [cytosol]

210. Glycyl-L-methionine diffusion extracellular to periplasm
   Glycyl-L-methionine [extracellular space] ⇌ Glycyl-L-methionine [periplasm]

211. Glycyl-L-methionine transport via ABC system, periplasmatic
   ATP [cytosol] + Glycyl-L-methionine [periplasm] + H2O [cytosol] → ADP [cytosol] + Glycyl-L-methionine [cytosol] + H+ [cytosol] + phosphate [cytosol]

212. Glycylphenylalanine diffusion extracellular to periplasm
   Glycylphenylalanine [extracellular space] ⇌ Glycylphenylalanine [periplasm]

213. Glycyl-L-phenylalanine transport via ABC system, periplasmatic
   ATP [cytosol] + Glycylphenylalanine [periplasm] + H2O [cytosol] → ADP [cytosol] + Glycylphenylalanine [cytosol] + H+ [cytosol] + phosphate [cytosol]

214. Glycylproline diffusion extracellular to periplasm
   Glycylproline [extracellular space] ⇌ Glycylproline [periplasm]

215. Glycyl-L-proline transport via ABC system, periplasmatic
   ATP [cytosol] + Glycylproline [periplasm] + H2O [cytosol] → ADP [cytosol] + Glycylproline [cytosol] + H+ [cytosol] + phosphate [cytosol]

216. Glycyl-L-tyrosine diffusion extracellular to periplasm
   Glycyl-L-tyrosine [extracellular space] ⇌ Glycyl-L-tyrosine [periplasm]

217. Glycyl-L-tyrosine transport via ABC system, periplasmatic
   ATP [cytosol] + Glycyl-L-tyrosine [periplasm] + H2O [cytosol] → ADP [cytosol] + Glycyl-L-tyrosine [cytosol] + H+ [cytosol] + phosphate [cytosol]

218. Glycine diffusion extracellular to periplasm
   Glycine [extracellular space] ⇌ Glycine [periplasm]

219. Glycine Reversible Transport via Proton Symport, periplasmatic
   Glycine [periplasm] + H+ [periplasm] ⇌ Glycine [cytosol] + H+ [cytosol]

220. Water diffusion extracellular to periplasm
   H2O [extracellular space] ⇌ H2O [periplasm]

221. H2O Transport via Diffusion, periplasmatic
   H2O [periplasm] ⇌ H2O [cytosol]

222. Hydrogen sulfide diffusion extracellular to periplasm
   Hydrogen sulfide [extracellular space] ⇌ Hydrogen sulfide [periplasm]

223. h2s transport (diffusion), periplasmatic
   Hydrogen sulfide [periplasm] ⇌ Hydrogen sulfide [cytosol]

224. Hexadecanoate (n-C16:0) diffusion extracellular to periplasm
   Hexadecanoate (n-C16:0) [extracellular space] ⇌ Hexadecanoate (n-C16:0) [periplasm]

225. Hexadecanoate transport via proton symport, periplasmatic
   H+ [periplasm] + Hexadecanoate (n-C16:0) [periplasm] → H+ [cytosol] + Hexadecanoate (n-C16:0) [cytosol]

226. Mercury (Hg+2) ABC transporter, periplasmatic
   ATP [cytosol] + H2O [cytosol] + Hg2+ [cytosol] → ADP [cytosol] + H+ [cytosol] + Hg2+ [periplasm] + phosphate [cytosol]

227. Hg2+ diffusion extracellular to periplasm
   Hg2+ [extracellular space] ⇌ Hg2+ [periplasm]

228. L-histidine diffusion extracellular to periplasm
   L-histidine [extracellular space] ⇌ L-histidine [periplasm]

229. Transport of L-Histidine by Y+ Transporter, periplasmatic
   L-histidine [cytosol] ⇌ L-histidine [periplasm]

230. L-histidine transport via ABC system, periplasmatic, EC 3.6.3.21
   ATP [cytosol] + H2O [cytosol] + L-histidine [periplasm] → ADP [cytosol] + H+ [cytosol] + L-histidine [cytosol] + phosphate [cytosol]

231. L histidine transport in via proton symport, periplasmatic
   H+ [periplasm] + L-histidine [periplasm] → H+ [cytosol] + L-histidine [cytosol]

232. Hypoxanthine diffusion extracellular to periplasm
   Hypoxanthine [extracellular space] ⇌ Hypoxanthine [periplasm]

233. Hypoxanthine Transport, periplasmatic
   Hypoxanthine [periplasm] ⇌ Hypoxanthine [cytosol]

234. proton diffusion extracellular to periplasm
   H+ [extracellular space] ⇌ H+ [periplasm]

235. L-isoleucine diffusion extracellular to periplasm
   L-isoleucine [extracellular space] ⇌ L-isoleucine [periplasm]

236. L-isoleucine transport via ABC system, periplasmatic
   ATP [cytosol] + H2O [cytosol] + L-isoleucine [periplasm] → ADP [cytosol] + H+ [cytosol] + L-isoleucine [cytosol] + phosphate [cytosol]

237. L-isoleucine reversible transport via proton symport, periplasmatic
   H+ [periplasm] + L-isoleucine [periplasm] ⇌ H+ [cytosol] + L-isoleucine [cytosol]

238. Isoniazid diffusion extracellular to periplasm
   Isoniazid [extracellular space] ⇌ Isoniazid [periplasm]

239. Isoniazid permease, periplasmatic
   Isoniazid [periplasm] ⇌ Isoniazid [cytosol]

240. potassium diffusion extracellular to periplasm
   potassium [extracellular space] ⇌ potassium [periplasm]

241. potassium transport via uniport reversible (facilitated diffusion), periplasmatic
   potassium [periplasm] ⇌ potassium [cytosol]

242. potassium proton antiporter irreversible, periplasmatic
   H+ [periplasm] + potassium [cytosol] → H+ [cytosol] + potassium [periplasm]

243. D-lactate diffusion extracellular to periplasm
   D-lactate [extracellular space] ⇌ D-lactate [periplasm]

244. D-Lactate Transport via Proton Symport, periplasmatic
   H+ [periplasm] + D-lactate [periplasm] ⇌ H+ [cytosol] + D-lactate [cytosol]

245. L-lactate diffusion extracellular to periplasm
   L-lactate [extracellular space] ⇌ L-lactate [periplasm]

246. L-Lactate Reversible Transport via Proton Symport, periplasmatic
   H+ [periplasm] + L-lactate [periplasm] ⇌ H+ [cytosol] + L-lactate [cytosol]

247. L-leucine diffusion extracellular to periplasm
   L-leucine [extracellular space] ⇌ L-leucine [periplasm]

248. L-leucine transport via ABC system, periplasmatic
   ATP [cytosol] + H2O [cytosol] + L-leucine [periplasm] → ADP [cytosol] + H+ [cytosol] + L-leucine [cytosol] + phosphate [cytosol]

249. L-leucine reversible transport via proton symport, periplasmatic
   H+ [periplasm] + L-leucine [periplasm] ⇌ H+ [cytosol] + L-leucine [cytosol]

250. Maltohexaose diffusion extracellular to periplasm
   Maltohexaose [extracellular space] ⇌ Maltohexaose [periplasm]

251. maltohexaose transport via ABC system, periplasmatic
   ATP [cytosol] + H2O [cytosol] + Maltohexaose [periplasm] → ADP [cytosol] + H+ [cytosol] + Maltohexaose [cytosol] + phosphate [cytosol]

252. maltotriose diffusion extracellular to periplasm
   maltotriose [extracellular space] ⇌ maltotriose [periplasm]

253. Maltotriose transport via ABC system, periplasmatic, EC 3.6.3
   ATP [cytosol] + H2O [cytosol] + maltotriose [periplasm] → ADP [cytosol] + H+ [cytosol] + maltotriose [cytosol] + phosphate [cytosol]

254. Maltose diffusion extracellular to periplasm
   Maltose [extracellular space] ⇌ Maltose [periplasm]

255. maltose transport via ABC system, periplasmatic, EC 3.6.3.19
   ATP [cytosol] + H2O [cytosol] + Maltose [periplasm] → ADP [cytosol] + H+ [cytosol] + Maltose [cytosol] + phosphate [cytosol]

256. maltose transport via PEP:Pyr PTS, periplasmatic
   Maltose [periplasm] + Phosphoenolpyruvate [cytosol] → Maltose 6-phosphate [cytosol] + Pyruvate [cytosol]

257. (S)-malate(2-) diffusion extracellular to periplasm
   L-malate [extracellular space] ⇌ L-malate [periplasm]

258. na1[c]/malate symporter, periplasmatic
   L-malate [periplasm] + Sodium [periplasm] ⇌ L-malate [cytosol] + Sodium [cytosol]

259. L-malate reversible transport via proton symport, periplasmatic
   H+ [periplasm] + L-malate [periplasm] ⇌ H+ [cytosol] + L-malate [cytosol]

260. Malate transport via proton symport (2 H), periplasmatic
   2 H+ [periplasm] + L-malate [periplasm] → 2 H+ [cytosol] + L-malate [cytosol]

261. D-Mannose 6-phosphate diffusion extracellular to periplasm
   D-Mannose 6-phosphate [extracellular space] ⇌ D-Mannose 6-phosphate [periplasm]

262. Mannose-6-phosphate transport via phosphate antiport, periplasmatic
   D-Mannose 6-phosphate [periplasm] + 2 phosphate [cytosol] → D-Mannose 6-phosphate [cytosol] + 2 phosphate [periplasm]

263. mannotriose (beta-1,4) diffusion extracellular to periplasm
   mannotriose (beta-1,4) [extracellular space] ⇌ mannotriose (beta-1,4) [periplasm]

264. mannotriose transport via ABC transporter, periplasmatic
   ATP [cytosol] + H2O [cytosol] + mannotriose (beta-1,4) [periplasm] → ADP [cytosol] + H+ [cytosol] + mannotriose (beta-1,4) [cytosol] + phosphate [cytosol]

265. D-Mannose diffusion extracellular to periplasm
   D-Mannose [extracellular space] ⇌ D-Mannose [periplasm]

266. mannose transport via ABC transporter, periplasmatic
   ATP [cytosol] + H2O [cytosol] + D-Mannose [periplasm] → ADP [cytosol] + H+ [cytosol] + D-Mannose [cytosol] + phosphate [cytosol]

267. D-mannose transport via PEP:Pyr PTS, periplasmatic
   D-Mannose [periplasm] + Phosphoenolpyruvate [cytosol] → D-Mannose 6-phosphate [cytosol] + Pyruvate [cytosol]

268. Melibiose diffusion extracellular to periplasm
   Melibiose [extracellular space] ⇌ Melibiose [periplasm]

269. melibiose transport via ABC system (import), periplasmatic
   ATP [cytosol] + H2O [cytosol] + Melibiose [periplasm] → ADP [cytosol] + H+ [cytosol] + Melibiose [cytosol] + phosphate [cytosol]

270. Melibiose transport in via symport, reversible, periplasmatic
   H+ [periplasm] + Melibiose [periplasm] ⇌ H+ [cytosol] + Melibiose [cytosol]

271. methanol diffusion extracellular to periplasm
   methanol [extracellular space] ⇌ methanol [periplasm]

272. Methanol Diffusion, periplasmatic
   methanol [periplasm] ⇌ methanol [cytosol]

273. L-methionyl-L-alanine diffusion extracellular to periplasm
   L-methionyl-L-alanine [extracellular space] ⇌ L-methionyl-L-alanine [periplasm]

274. L-methionyl-L-alanine transport via ABC system, periplasmatic
   ATP [cytosol] + H2O [cytosol] + L-methionyl-L-alanine [periplasm] → ADP [cytosol] + H+ [cytosol] + L-methionyl-L-alanine [cytosol] + phosphate [cytosol]

275. L-methionine-R-sulfoxide diffusion extracellular to periplasm
   L-methionine-R-sulfoxide [extracellular space] ⇌ L-methionine-R-sulfoxide [periplasm]

276. L-methionine R-oxide transport via ABC system, periplasmatic
   ATP [cytosol] + H2O [cytosol] + L-methionine-R-sulfoxide [periplasm] → ADP [cytosol] + H+ [cytosol] + L-methionine-R-sulfoxide [cytosol] + phosphate [cytosol]

277. L-Methionine Sulfoxide diffusion extracellular to periplasm
   L-Methionine Sulfoxide [extracellular space] ⇌ L-Methionine Sulfoxide [periplasm]

278. L-methionine S-oxide transport via ABC system, periplasmatic
   ATP [cytosol] + H2O [cytosol] + L-Methionine Sulfoxide [periplasm] → ADP [cytosol] + H+ [cytosol] + L-Methionine Sulfoxide [cytosol] + phosphate [cytosol]

279. D-Methionine diffusion extracellular to periplasm
   D-Methionine [extracellular space] ⇌ D-Methionine [periplasm]

280. D-methionine transport via ABC system, periplasmatic
   ATP [cytosol] + H2O [cytosol] + D-Methionine [periplasm] → ADP [cytosol] + H+ [cytosol] + D-Methionine [cytosol] + phosphate [cytosol]

281. L-methionine diffusion extracellular to periplasm
   L-methionine [extracellular space] ⇌ L-methionine [periplasm]

282. L-methionine transport via ABC system, periplasmatic
   ATP [cytosol] + H2O [cytosol] + L-methionine [periplasm] → ADP [cytosol] + H+ [cytosol] + L-methionine [cytosol] + phosphate [cytosol]

283. magnesium diffusion extracellular to periplasm
   magnesium [extracellular space] ⇌ magnesium [periplasm]

284. magnesium transport via ABC system, periplasmatic
   ATP [cytosol] + H2O [cytosol] + magnesium [periplasm] → ADP [cytosol] + H+ [cytosol] + magnesium [cytosol] + phosphate [cytosol]

285. magnesium transport in/out via permease (no H+), periplasmatic
   magnesium [cytosol] ⇌ magnesium [periplasm]

286. Menaquinone Secretion/ Uptake (Menaquinone 8), periplasmatic
   Menaquinone 8 [cytosol] ⇌ Menaquinone 8 [periplasm]

287. Menaquinone 8 diffusion extracellular to periplasm
   Menaquinone 8 [extracellular space] ⇌ Menaquinone 8 [periplasm]

288. Mn2+ diffusion extracellular to periplasm
   Mn2+ [extracellular space] ⇌ Mn2+ [periplasm]

289. manganese transport via ABC system, periplasmatic
   ATP [cytosol] + H2O [cytosol] + Mn2+ [periplasm] → ADP [cytosol] + H+ [cytosol] + Mn2+ [cytosol] + phosphate [cytosol]

290. manganese transport in via proton symport, periplasmatic
   H+ [periplasm] + Mn2+ [periplasm] → H+ [cytosol] + Mn2+ [cytosol]

291. D-Mannitol diffusion extracellular to periplasm
   D-Mannitol [extracellular space] ⇌ D-Mannitol [periplasm]

292. mannitol transport via PEP:Pyr PTS, periplasmatic
   D-Mannitol [periplasm] + Phosphoenolpyruvate [cytosol] → D-Mannitol 1-phosphate [cytosol] + Pyruvate [cytosol]

293. Sodium diffusion extracellular to periplasm
   Sodium [extracellular space] ⇌ Sodium [periplasm]

294. sodium transport out via proton antiport, periplasmatic
   H+ [periplasm] + Sodium [cytosol] → H+ [cytosol] + Sodium [periplasm]

295. Nitrosochloramphenicol diffusion extracellular to periplasm
   Nitrosochloramphenicol [extracellular space] ⇌ Nitrosochloramphenicol [periplasm]

296. Transport of Ammonium ion, periplasmatic
   Ammonium [periplasm] ⇌ Ammonium [cytosol]

297. Ammonium diffusion extracellular to periplasm
   Ammonium [extracellular space] ⇌ Ammonium [periplasm]

298. nickel diffusion extracellular to periplasm
   nickel [extracellular space] ⇌ nickel [periplasm]

299. nickel transport via ABC system, periplasmatic
   ATP [cytosol] + H2O [cytosol] + nickel [periplasm] → ADP [cytosol] + H+ [cytosol] + nickel [cytosol] + phosphate [cytosol]

300. NMN diffusion extracellular to periplasm
   NMN [extracellular space] ⇌ NMN [periplasm]

301. NMN permease, periplasmatic
   NMN [periplasm] → NMN [cytosol]

302. Nitrite diffusion extracellular to periplasm
   Nitrite [extracellular space] ⇌ Nitrite [periplasm]

303. nitrite transport in via proton symport, irreversible, periplasmatic
   H+ [periplasm] + Nitrite [periplasm] → H+ [cytosol] + Nitrite [cytosol]

304. nitrate transport in via nitrite antiport, periplasmatic
   Nitrite [cytosol] + Nitrate [periplasm] → Nitrite [periplasm] + Nitrate [cytosol]

305. Nitrate diffusion extracellular to periplasm
   Nitrate [extracellular space] ⇌ Nitrate [periplasm]

306. nitrate transport in via proton symport, periplasmatic
   H+ [periplasm] + Nitrate [periplasm] → H+ [cytosol] + Nitrate [cytosol]

307. Nitrazepam, Benzalin, Neozepam diffusion extracellular to periplasm
   Nitrazepam, Benzalin, Neozepam [extracellular space] ⇌ Nitrazepam, Benzalin, Neozepam [periplasm]

308. O2 transport in via diffusion, periplasmatic
   O2 [periplasm] → O2 [cytosol]

309. O2 diffusion extracellular to periplasm
   O2 [extracellular space] ⇌ O2 [periplasm]

310. Oxaloacetate diffusion extracellular to periplasm, EC 5.3.2.2
   Oxaloacetate [extracellular space] ⇌ Oxaloacetate [periplasm]

311. Oxaloacetate transport in via proton symport reversible, periplasmatic
   H+ [periplasm] + Oxaloacetate [periplasm] ⇌ H+ [cytosol] + Oxaloacetate [cytosol]

312. octadecanoate (n-C18:0) diffusion extracellular to periplasm
   octadecanoate (n-C18:0) [extracellular space] ⇌ octadecanoate (n-C18:0) [periplasm]

313. Octadecanoate transport via proton symport, periplasmatic
   H+ [periplasm] + octadecanoate (n-C18:0) [periplasm] → H+ [cytosol] + octadecanoate (n-C18:0) [cytosol]

314. Oxalate secretion by diffusion, periplasmatic
   oxalate(2-) [cytosol] → oxalate(2-) [periplasm]

315. oxalate(2-) diffusion extracellular to periplasm
   oxalate(2-) [extracellular space] ⇌ oxalate(2-) [periplasm]

316. Lead diffusion extracellular to periplasm
   Lead [extracellular space] ⇌ Lead [periplasm]

317. Lead (Pb+2) ABC transporter, periplasmatic
   ATP [cytosol] + H2O [cytosol] + Lead [cytosol] → ADP [cytosol] + H+ [cytosol] + Lead [periplasm] + phosphate [cytosol]

318. p-Cresol diffusion extracellular to periplasm
   p-Cresol [extracellular space] ⇌ p-Cresol [periplasm]

319. p-cresol transport via proton symport, periplasmatic
   H+ [periplasm] + p-Cresol [periplasm] ⇌ H+ [cytosol] + p-Cresol [cytosol]

320. Protoheme diffusion extracellular to periplasm
   Protoheme [extracellular space] ⇌ Protoheme [periplasm]

321. Heme transport via ABC system, periplasmatic
   ATP [cytosol] + H2O [cytosol] + Protoheme [periplasm] → ADP [cytosol] + H+ [cytosol] + Protoheme [cytosol] + phosphate [cytosol]

322. L-phenylalanine diffusion extracellular to periplasm
   L-phenylalanine [extracellular space] ⇌ L-phenylalanine [periplasm]

323. L-phenylalanine transport via proton symport, periplasmatic
   H+ [periplasm] + L-phenylalanine [periplasm] → H+ [cytosol] + L-phenylalanine [cytosol]

324. Transport of L-Phenylalanine  via Diffusion, periplasmatic
   L-phenylalanine [periplasm] ⇌ L-phenylalanine [cytosol]

325. Pimelate diffusion extracellular to periplasm
   Pimelate [extracellular space] ⇌ Pimelate [periplasm]

326. pimelate transport via diffusion, reversible, periplasmatic
   Pimelate [periplasm] ⇌ Pimelate [cytosol]

327. phosphate transport via ABC system, periplasmatic
   ATP [cytosol] + H2O [cytosol] + phosphate [periplasm] → ADP [cytosol] + H+ [cytosol] + 2 phosphate [cytosol]

328. PIt6b irreversible, periplasmatic
   H+ [periplasm] + phosphate [periplasm] → H+ [cytosol] + phosphate [cytosol]

329. PIt7ir, periplasmatic
   3 Sodium [periplasm] + phosphate [periplasm] → 3 Sodium [cytosol] + phosphate [cytosol]

330. hydrogenphosphate diffusion extracellular to periplasm
   phosphate [extracellular space] ⇌ phosphate [periplasm]

331. (R)-Pantothenate diffusion extracellular to periplasm
   (R)-Pantothenate [extracellular space] ⇌ (R)-Pantothenate [periplasm]

332. Pantothenate sodium symporter, periplasmatic
   Sodium [periplasm] + (R)-Pantothenate [periplasm] → Sodium [cytosol] + (R)-Pantothenate [cytosol]

333. Propionate transport via proton symport reversible, periplasmatic
   H+ [cytosol] + Propionate [cytosol] ⇌ H+ [periplasm] + Propionate [periplasm]

334. propionate diffusion extracellular to periplasm
   Propionate [extracellular space] ⇌ Propionate [periplasm]

335. Diphosphate export via proton symport, periplasmatic
   H+ [cytosol] + Diphosphate [cytosol] → H+ [periplasm] + Diphosphate [periplasm]

336. Diphosphate diffusion extracellular to periplasm
   Diphosphate [extracellular space] ⇌ Diphosphate [periplasm]

337. Phenylpropanoate diffusion extracellular to periplasm
   Phenylpropanoate [extracellular space] ⇌ Phenylpropanoate [periplasm]

338. 3-phenylpropionate transport via proton symport, reversible, periplasmatic
   H+ [periplasm] + Phenylpropanoate [periplasm] ⇌ H+ [cytosol] + Phenylpropanoate [cytosol]

339. L-proline diffusion extracellular to periplasm
   L-proline [extracellular space] ⇌ L-proline [periplasm]

340. Transport of Proline via Pat4, periplasmatic
   L-proline [periplasm] ⇌ L-proline [cytosol]

341. L-proline transport via ABC system, periplasmatic
   ATP [cytosol] + H2O [cytosol] + L-proline [periplasm] → ADP [cytosol] + H+ [cytosol] + phosphate [cytosol] + L-proline [cytosol]

342. L proline transport in via proton symport, periplasmatic
   H+ [periplasm] + L-proline [periplasm] → H+ [cytosol] + L-proline [cytosol]

343. Na+/Proline-L Symporter, periplasmatic
   Sodium [periplasm] + L-proline [periplasm] → Sodium [cytosol] + L-proline [cytosol]

344. Putrescine diffusion extracellular to periplasm
   Putrescine [extracellular space] ⇌ Putrescine [periplasm]

345. Putrescine-ABC transport, periplasmatic, EC 3.6.3.31
   ATP [cytosol] + H2O [cytosol] + Putrescine [periplasm] → ADP [cytosol] + H+ [cytosol] + phosphate [cytosol] + Putrescine [cytosol]

346. putrescine transport in via proton symport, periplasmatic
   H+ [periplasm] + Putrescine [periplasm] → H+ [cytosol] + Putrescine [cytosol]

347. pyruvate diffusion extracellular to periplasm
   Pyruvate [extracellular space] ⇌ Pyruvate [periplasm]

348. Riboflavin diffusion extracellular to periplasm
   Riboflavin [extracellular space] ⇌ Riboflavin [periplasm]

349. riboflavin transport in via proton symport reversible, periplasmatic
   H+ [periplasm] + Riboflavin [periplasm] ⇌ H+ [cytosol] + Riboflavin [cytosol]

350. D-ribose diffusion extracellular to periplasm
   D-ribose [extracellular space] ⇌ D-ribose [periplasm]

351. D-ribose transport via ABC system, periplasmatic, EC 3.6.3.17
   ATP [cytosol] + H2O [cytosol] + D-ribose [periplasm] → ADP [cytosol] + H+ [cytosol] + phosphate [cytosol] + D-ribose [cytosol]

352. D-ribose transport out via ABC system, periplasmatic
   ATP [cytosol] + H2O [cytosol] + D-ribose [cytosol] → ADP [cytosol] + H+ [cytosol] + phosphate [cytosol] + D-ribose [periplasm]

353. L-Rhamnose diffusion extracellular to periplasm
   L-Rhamnose [extracellular space] ⇌ L-Rhamnose [periplasm]

354. L-rhamnose transport via proton symport, periplasmatic
   H+ [periplasm] + L-Rhamnose [periplasm] ⇌ H+ [cytosol] + L-Rhamnose [cytosol]

355. Salicin diffusion extracellular to periplasm
   Salicin [extracellular space] ⇌ Salicin [periplasm]

356. salicin transport via PEP:Pyr PTS, periplasmatic
   Phosphoenolpyruvate [cytosol] + Salicin [periplasm] → Pyruvate [cytosol] + Salicin 6-phosphate [cytosol]

357. D-glucitol diffusion extracellular to periplasm
   D-glucitol [extracellular space] ⇌ D-glucitol [periplasm]

358. D sorbitol transport via PEPPyr PTS, periplasmatic
   Phosphoenolpyruvate [cytosol] + D-glucitol [periplasm] → Pyruvate [cytosol] + D-Sorbitol 6-phosphate [cytosol]

359. D sorbitol transport in via proton symport, periplasmatic
   H+ [periplasm] + D-glucitol [periplasm] ⇌ H+ [cytosol] + D-glucitol [cytosol]

360. selenite diffusion extracellular to periplasm
   selenite [extracellular space] ⇌ selenite [periplasm]

361. selenate diffusion extracellular to periplasm
   selenate [extracellular space] ⇌ selenate [periplasm]

362. D-serine diffusion extracellular to periplasm
   D-serine [extracellular space] ⇌ D-serine [periplasm]

363. d_Serine transport via proton symport, periplasmatic
   H+ [periplasm] + D-serine [periplasm] ⇌ H+ [cytosol] + D-serine [cytosol]

364. L-serine diffusion extracellular to periplasm
   L-serine [extracellular space] ⇌ L-serine [periplasm]

365. Major Facilitator (Mfs) Tcdb:2.A.18.8.1, periplasmatic
   H+ [periplasm] + L-serine [periplasm] → H+ [cytosol] + L-serine [cytosol]

366. Major Facilitator (Mfs) Tcdb:2.A.1.44.1, periplasmatic
   L-serine [periplasm] ⇌ L-serine [cytosol]

367. Siroheme diffusion extracellular to periplasm
   Siroheme [extracellular space] ⇌ Siroheme [periplasm]

368. Siroheme transport via ABC system, periplasmatic
   ATP [cytosol] + H2O [cytosol] + Siroheme [periplasm] → ADP [cytosol] + H+ [cytosol] + phosphate [cytosol] + Siroheme [cytosol]

369. sulfate diffusion extracellular to periplasm
   sulfate [extracellular space] ⇌ sulfate [periplasm]

370. sulfate transport via ABC system, periplasmatic, EC 3.6.3.25
   ATP [cytosol] + H2O [cytosol] + sulfate [periplasm] → ADP [cytosol] + H+ [cytosol] + phosphate [cytosol] + sulfate [cytosol]

371. Spermidine diffusion extracellular to periplasm
   Spermidine [extracellular space] ⇌ Spermidine [periplasm]

372. spermidine transport via ABC system, periplasmatic, EC 3.6.3.31
   ATP [cytosol] + H2O [cytosol] + Spermidine [periplasm] → ADP [cytosol] + H+ [cytosol] + phosphate [cytosol] + Spermidine [cytosol]

373. Sucrose diffusion extracellular to periplasm
   Sucrose [extracellular space] ⇌ Sucrose [periplasm]

374. sucrose transport via PEP:Pyr PTS, periplasmatic
   Phosphoenolpyruvate [cytosol] + Sucrose [periplasm] → Pyruvate [cytosol] + Sucrose 6-phosphate [cytosol]

375. Thiamin diffusion extracellular to periplasm
   Thiamin [extracellular space] ⇌ Thiamin [periplasm]

376. thiamine transport via ABC system, periplasmatic
   ATP [cytosol] + H2O [cytosol] + Thiamin [periplasm] → ADP [cytosol] + H+ [cytosol] + phosphate [cytosol] + Thiamin [cytosol]

377. L-threonine diffusion extracellular to periplasm
   L-threonine [extracellular space] ⇌ L-threonine [periplasm]

378. L-threonine reversible transport via proton symport, periplasmatic
   H+ [periplasm] + L-threonine [periplasm] ⇌ H+ [cytosol] + L-threonine [cytosol]

379. Trimethylamine N-oxide diffusion extracellular to periplasm
   Trimethylamine N-oxide [extracellular space] ⇌ Trimethylamine N-oxide [periplasm]

380. trimethylamine diffusion extracellular to periplasm
   trimethylamine [extracellular space] ⇌ trimethylamine [periplasm]

381. Trehalose diffusion extracellular to periplasm
   Trehalose [extracellular space] ⇌ Trehalose [periplasm]

382. trehalose transport via PEP:Pyr PTS, periplasmatic, EC 2.7.1.69
   Phosphoenolpyruvate [cytosol] + Trehalose [periplasm] → Pyruvate [cytosol] + alpha,alpha-Trehalose 6-phosphate [cytosol]

383. L-tryptophan diffusion extracellular to periplasm
   L-tryptophan [extracellular space] ⇌ L-tryptophan [periplasm]

384. L-tryptophan reversible transport via proton symport, periplasmatic
   H+ [periplasm] + L-tryptophan [periplasm] ⇌ H+ [cytosol] + L-tryptophan [cytosol]

385. thiosulfate(2-) diffusion extracellular to periplasm
   thiosulfate(2-) [extracellular space] ⇌ thiosulfate(2-) [periplasm]

386. thiosulfate transport via ABC system, periplasmatic, EC 3.6.3.25
   ATP [cytosol] + H2O [cytosol] + thiosulfate(2-) [periplasm] → ADP [cytosol] + H+ [cytosol] + phosphate [cytosol] + thiosulfate(2-) [cytosol]

387. tetradecanoate (n-C14:0) diffusion extracellular to periplasm
   tetradecanoate (n-C14:0) [extracellular space] ⇌ tetradecanoate (n-C14:0) [periplasm]

388. Tetradecanoate transport via proton symport, periplasmatic
   H+ [periplasm] + tetradecanoate (n-C14:0) [periplasm] → H+ [cytosol] + tetradecanoate (n-C14:0) [cytosol]

389. L-tyrosine diffusion extracellular to periplasm
   L-tyrosine [extracellular space] ⇌ L-tyrosine [periplasm]

390. L-tyrosine reversible transport via proton symport, periplasmatic
   H+ [periplasm] + L-tyrosine [periplasm] ⇌ H+ [cytosol] + L-tyrosine [cytosol]

391. uracil diffusion extracellular to periplasm
   uracil [extracellular space] ⇌ uracil [periplasm]

392. uracil transport in via proton symport, periplasmatic
   H+ [periplasm] + uracil [periplasm] → H+ [cytosol] + uracil [cytosol]

393. L-valine diffusion extracellular to periplasm
   L-valine [extracellular space] ⇌ L-valine [periplasm]

394. L-valine transport via ABC system, periplasmatic
   ATP [cytosol] + H2O [cytosol] + L-valine [periplasm] → ADP [cytosol] + H+ [cytosol] + phosphate [cytosol] + L-valine [cytosol]

395. L-valine reversible transport via proton symport, periplasmatic
   H+ [periplasm] + L-valine [periplasm] ⇌ H+ [cytosol] + L-valine [cytosol]

396. Xanthine diffusion extracellular to periplasm
   Xanthine [extracellular space] ⇌ Xanthine [periplasm]

397. xanthine transport in via proton symport, periplasmatic
   H+ [periplasm] + Xanthine [periplasm] → H+ [cytosol] + Xanthine [cytosol]

398. xanthosine diffusion extracellular to periplasm
   xanthosine [extracellular space] ⇌ xanthosine [periplasm]

399. Xanthosine transport via proton symport (periplasm), periplasmatic
   H+ [periplasm] + xanthosine [periplasm] ⇌ H+ [cytosol] + xanthosine [cytosol]

400. aldehydo-D-xylose diffusion extracellular to periplasm
   aldehydo-D-xylose [extracellular space] ⇌ aldehydo-D-xylose [periplasm]

401. D-xylose transport via ABC system, periplasmatic
   ATP [cytosol] + H2O [cytosol] + aldehydo-D-xylose [periplasm] → ADP [cytosol] + H+ [cytosol] + phosphate [cytosol] + aldehydo-D-xylose [cytosol]

402. D-Xylose Reversible Transport, periplasmatic
   aldehydo-D-xylose [periplasm] ⇌ aldehydo-D-xylose [cytosol]

403. Zinc diffusion extracellular to periplasm
   Zinc [extracellular space] ⇌ Zinc [periplasm]

404. zinc transport via ABC system, periplasmatic, EC 3.6.3.5
   ATP [cytosol] + H2O [cytosol] + Zinc [periplasm] → ADP [cytosol] + H+ [cytosol] + phosphate [cytosol] + Zinc [cytosol]

Subsystem: Transport, periplasmatic